Thiamine metabolism in Escherichia coli O26 H11 str CVM9952
Subsystem of AGORA2 Escherichia coli O26 H11 str CVM9952, a genome-scale metabolic model of Escherichia coli O26 H11 str CVM9952, version 2.01. It holds 14 reactions and 14 genes.

reaction | equation | compartment | EC | gene rule | PMID
4-amino-5-hydroxymethyl-2-methylpyrimidine synthetase | 5-amino-1-(5-phospho-D-ribosyl)imidazole + H2O -> 4-Amino-5-hydroxymethyl-2-methylpyrimidine + glycolaldehyde + 0.5 O2 + phosphate | cytosol | - | BD54_RS01445 | -
hydroxymethylpyrimidine kinase (ATP) | 4-Amino-5-hydroxymethyl-2-methylpyrimidine + ATP -> 4-Amino-2-methyl-5-phosphomethylpyrimidine + ADP + H+ | cytosol | 2.7.1.49 | BD54_RS15800 | -
phosphomethylpyrimidine kinase | 4-Amino-2-methyl-5-phosphomethylpyrimidine + ATP -> 2-Methyl-4-amino-5-hydroxymethylpyrimidine diphosphate + ADP | cytosol | 2.7.4.7 | 1163738.3.2344_18.peg | -
thiamine-phosphate diphosphorylase | 2-Methyl-4-amino-5-hydroxymethylpyrimidine diphosphate + 4-Methyl-5-(2-phosphoethyl)-thiazole + H+ -> Diphosphate + Thiamin monophosphate | cytosol | 2.5.1.3 | BD54_RS01440 | -
Thiamin Phosphatase | H2O + Thiamin monophosphate -> phosphate + Thiamin | cytosol | 3.1.3.1, 3.1.3.100, 3.1.3.2 | - | -
thiamine kinase | ATP + Thiamin -> ADP + H+ + Thiamin monophosphate | cytosol | 2.7.1.89 | BD54_RS24335 | -
thiamine-phosphate kinase | ATP + Thiamin monophosphate -> ADP + Thiamine diphosphate | cytosol | 2.7.4.16 | BD54_RS25130 | -
Thiamine-phosphate diphosphorylase | 2-Methyl-4-amino-5-hydroxymethylpyrimidine diphosphate + 4-Methyl-5-[2-(phosphonooxy)ethyl]-1,3-thiazole-2-carboxylate + 2 H+ <-> CO2 + Diphosphate + Thiamin monophosphate | cytosol | - | 1163738.3.5279_5.peg | -
4-amino-2-methyl-5-phosphomethylpyrimidine synthetase | 5-amino-1-(5-phospho-D-ribosyl)imidazole + H2O + NAD+ -> 4-Amino-2-methyl-5-phosphomethylpyrimidine + 2 Formate + 3 H+ + NADH | cytosol | - | - | -
4-amino-2-methyl-5-phosphomethylpyrimidine synthetase | 5-amino-1-(5-phospho-D-ribosyl)imidazole + S-Adenosyl-L-methionine -> 4-Amino-2-methyl-5-phosphomethylpyrimidine + carbon monoxide + 5-Deoxyadenosine + Formate + 2 H+ + L-methionine | cytosol | - | 1163738.3.5278_16.peg | -
hydroxyethylthiazole kinase | 4-Methyl-5-(2-hydroxyethyl)-thiazole + ATP -> 4-Methyl-5-(2-phosphoethyl)-thiazole + ADP + H+ | cytosol | 2.7.1.50 | BD54_RS15805 | -
tRNA uracil 4-sulfurtransferase | Adenylyl-[ThiS protein] + S-sulfanylcysteine-[IscS protein] + NADPH <-> AMP + HS-[IscS protein] + NADP+ + Thiocarboxy-[ThiS protein] | cytosol | - | 1163738.3.434_21.peg | -
Thiazole synthase | 1-deoxy-D-xylulose 5-phosphate + Iminoglycine + Thiocarboxy-[ThiS protein] <-> 2-[(2R,5Z)-2-Carboxy-4-methylthiazol-5(2H)-ylidene]ethyl phosphate + 2 H2O + H+ + [ThiS protein] | cytosol | - | 1163738.3.5282.peg | -
thiazole phosphate synthesis | ATP + L-cysteine + 1-deoxy-D-xylulose 5-phosphate + L-tyrosine -> 4-Hydroxy-benzyl alcohol + 4-Methyl-5-(2-phosphoethyl)-thiazole + L-alanine + AMP + CO2 + H2O + H+ + Diphosphate | cytosol | - | BD54_RS01430 and unknown genes and BD54_RS01425 and unknown gene and BD54_RS01435 | -

Genes: BD54_RS01445, 1163738.3.5278_16.peg, 1163738.3.5282.peg, BD54_RS15805, BD54_RS15800, 1163738.3.2344_18.peg, 1163738.3.434_21.peg, BD54_RS01430, BD54_RS01425, BD54_RS01435, BD54_RS24335, BD54_RS25130, BD54_RS01440, 1163738.3.5279_5.peg